Pathway: Nicotinate and nicotinamide metabolism - Staphylococcus aureus subsp. aureus USA300_FPR3757 (CA-MRSA)
KEGG pathway saa00760
Organism: Staphylococcus aureus subsp. aureus USA300_FPR3757 (CA-MRSA) (Prokaryotes > Bacteria > Bacilli > Staphylococcus)
Projected from a reference pathway through KEGG orthologs, so not all of it need apply to this organism.
Class: Metabolism > Metabolism of cofactors and vitamins

Reactions:
- Nicotinate D-ribonucleotide <=> Deamino-NAD+. ATP + Nicotinate D-ribonucleotide <=> Diphosphate + Deamino-NAD+ (R03005, EC 2.7.7.18). Catalysed by nicotinate-nucleotide adenylyltransferase: nadD (SAUSA300_1553).
- Deamino-NAD+ => NAD+. ATP + Deamino-NAD+ + Ammonia <=> AMP + Diphosphate + NAD+ (R00189, EC 6.3.1.5). Catalysed by NAD+ synthase: nadE (SAUSA300_1893).
- Nicotinate D-ribonucleotide <=> Nicotinate. Nicotinate D-ribonucleotide + Diphosphate + ADP + Orthophosphate <=> Nicotinate + 5-Phospho-alpha-D-ribose 1-diphosphate + ATP + H2O + H+ (R01724, EC 6.3.4.21). Catalysed by nicotinate phosphoribosyltransferase: SAUSA300_1894.
- Nicotinate D-ribonucleoside <=> Nicotinate. Nicotinate D-ribonucleoside + Orthophosphate <=> Nicotinate + alpha-D-Ribose 1-phosphate + H+ (R02295, EC 2.4.2.1). Catalysed by purine-nucleoside phosphorylase: deoD (SAUSA300_2091), deoD (SAUSA300_0138).
- Nicotinamide D-ribonucleotide <=> NAD+. ATP + Nicotinamide D-ribonucleotide <=> Diphosphate + NAD+ (R00137, EC 2.7.7.18). Catalysed by nicotinate-nucleotide adenylyltransferase: nadD.
- NAD+ => NADP+. ATP + NAD+ <=> ADP + NADP+ (R00104, EC 2.7.1.23). Catalysed by NAD+ kinase: SAUSA300_0908.
- NAD+ => Nicotinamide. NAD+ + Histone N6-acetyl-L-lysine + H2O <=> Nicotinamide + Histone-L-lysine + O-Acetyl-ADP-ribose + H+ (R10633, EC 2.3.1.286). Catalysed by NAD-dependent protein deacetylase/lipoamidase: SAUSA300_2157.
- NAD+ => Nicotinamide. NAD+ + Protein N6-acetyl-L-lysine + H2O <=> Nicotinamide + Protein lysine + O-Acetyl-ADP-ribose + H+ (R10634, EC 2.3.1.286). Catalysed by NAD-dependent protein deacetylase/lipoamidase: SAUSA300_2157.
- Nicotinamide-beta-riboside <=> Nicotinamide. Nicotinamide-beta-riboside + Orthophosphate <=> Nicotinamide + alpha-D-Ribose 1-phosphate (R02294, EC 2.4.2.1). Catalysed by purine-nucleoside phosphorylase: deoD.

Compounds on the reference map, across all species:
NAD+; NADP+; Pyruvate; Succinate; L-Aspartate; Glycerone phosphate; Fumarate; Nicotinamide; Propanoate; Succinate semialdehyde; Nicotinate; 4-Aminobutanoate; Nicotinamide D-ribonucleotide; Nicotine; Deamino-NAD+; 2,3-Dimethylmaleate; 6-Hydroxynicotinate; (S)-6-Hydroxynicotine; 2,5-Dihydroxypyridine; Nicotinate D-ribonucleotide; 6-Hydroxypseudooxynicotine; Maleic acid; Maleamate; Methylitaconate; 1-Methylnicotinamide; 2-Methyleneglutarate; (R)-6-Hydroxynicotine; 2,6-Dihydroxypyridine; Nicotinamide-beta-riboside; 2,3,6-Trihydroxypyridine; (2R,3S)-2,3-Dimethylmalate; Quinolinate; 6-Oxo-1,4,5,6-tetrahydronicotinate; Nicotinurate; Iminoaspartate; Nicotinate D-ribonucleoside; N1-Methyl-2-pyridone-5-carboxamide; N1-Methyl-4-pyridone-5-carboxamide; 1-Methylpyrrolinium; 2,6-Dihydroxynicotinate; 2,6-Dihydroxypseudooxynicotine; 4-Methylaminobutyrate; 2,6-Dihydroxy-N-methylmyosmine; Blue pigment; 2-Formylglutarate; (R)-Nicotine; (S)-2-(Hydroxymethyl)glutarate; N-Formylmaleamic acid; 4-Oxo-1-(3-pyridyl)-1-butanone; 3-Succinoylpyridine; 6-Hydroxy-3-succinoylpyridine; Pseudooxynicotine; 3,3'-Bipyridine-2,2',5,5',6,6'-hexol; 5-(N-Methyl-4,5-dihydro-1H-pyrrol-2-yl)pyridin-2-ol; N-Methylmyosmine

Related pathways:
- Citrate cycle (TCA cycle); Alanine, aspartate and glutamate metabolism; Tryptophan metabolism; Pyruvate metabolism; C5-Branched dibasic acid metabolism
